A KEGG organism pathway
Organism: Bifidobacterium lemurum (Prokaryotes > Bacteria > Actinomycetota > Bifidobacterium) (part 4 of 4)
Derived from the reference map by orthology, which does not show that the pathway is active here.

Further reactions
L-Alanine <=> D-Alanine (R00401, EC 5.1.1.1). Catalysed by alanine racemase: alr (BL8807_07115).
4-Guanidinobutanamide <=> 4-Guanidinobutanoate. 4-Guanidinobutanamide + H2O <=> 4-Guanidinobutanoate + Ammonia (R03180, EC 3.5.1.4). Catalysed by amidase: BL8807_02620.
Indole <=> L-Tryptophan. L-Serine + Indole <=> L-Tryptophan + H2O (R00674, EC 4.2.1.20). Catalysed by tryptophan synthase alpha chain: BL8807_09450; tryptophan synthase beta chain: BL8807_09445.
Pyridoxamine phosphate <=> Pyridoxamine. ATP + Pyridoxamine <=> ADP + Pyridoxamine phosphate (R02493, EC 2.7.1.35). Catalysed by pyridoxine kinase: BL8807_10725.
D-Gluconic acid <=> 6-Phospho-D-gluconate. ATP + D-Gluconic acid <=> ADP + 6-Phospho-D-gluconate (R01737, EC 2.7.1.12). Catalysed by gluconokinase: BL8807_07080.
2-Dehydro-3-deoxy-D-gluconate <=> (4S)-4,6-Dihydroxy-2,5-dioxohexanoate. 2-Dehydro-3-deoxy-D-gluconate + NAD+ <=> (4S)-4,6-Dihydroxy-2,5-dioxohexanoate + NADH + H+ (R01542, EC 1.1.1.127). Catalysed by 2-dehydro-3-deoxy-D-gluconate 5-dehydrogenase: BL8807_07100.
Thiamine <=> 5-(2-Hydroxyethyl)-4-methylthiazole + 4-Amino-5-hydroxymethyl-2-methylpyrimidine. Thiamine + H2O <=> 4-Amino-5-hydroxymethyl-2-methylpyrimidine + 5-(2-Hydroxyethyl)-4-methylthiazole + H+ (R02133, EC 3.5.99.2). Catalysed by thiaminase (transcriptional activator TenA): tenA (BL8807_08090).
4-Amino-5-aminomethyl-2-methylpyrimidine <=> 4-Amino-5-hydroxymethyl-2-methylpyrimidine. 4-Amino-5-aminomethyl-2-methylpyrimidine + H2O <=> 4-Amino-5-hydroxymethyl-2-methylpyrimidine + Ammonia (R09993, EC 3.5.99.2). Catalysed by thiaminase (transcriptional activator TenA): tenA.
dTTP <=> dTMP. dTTP + H2O <=> dTMP + Diphosphate (R11323, EC 3.6.1.-). Catalysed by nucleoside triphosphate pyrophosphatase: BL8807_02775.
Thymidine <=> dTMP. dTMP + H2O <=> Thymidine + Orthophosphate (R01569, EC 3.1.3.5). Catalysed by 5'-nucleotidase: BL8807_07760.
Biotin <=> Biotinyl-5'-AMP. ATP + Biotin <=> Diphosphate + Biotinyl-5'-AMP (R01074, EC 6.3.4.15). Catalysed by BirA family transcriptional regulator, biotin operon repressor / biotin---[acetyl-CoA-carboxylase] ligase: BL8807_02530.
Biotinyl-5'-AMP <=> Holo-[carboxylase]. Biotinyl-5'-AMP + Apo-[carboxylase] <=> AMP + Holo-[carboxylase] (R05145, EC 6.3.4.15). Catalysed by BirA family transcriptional regulator, biotin operon repressor / biotin---[acetyl-CoA-carboxylase] ligase: BL8807_02530.
HCO3- <=> CO2. HCO3- + H+ <=> CO2 + H2O (R10092, EC 4.2.1.1). Catalysed by carbonic anhydrase: BL8807_04240.
ADP-glucose <=> alpha-Maltose 1-phosphate. ADP-glucose + D-Glucose 1-phosphate <=> ADP + alpha-Maltose 1-phosphate (R11530, EC 2.4.1.342). Catalysed by alpha-maltose-1-phosphate synthase: glgA (BL8807_10055).
alpha-Maltose 1-phosphate <=> Amylose. alpha-Maltose 1-phosphate + Amylose(n) <=> Orthophosphate + Amylose(n+2) (R09994, EC 2.4.99.16). Catalysed by starch synthase (maltosyl-transferring): BL8807_05725.
Starch <=> Dextrin. Starch <=> Dextrin + Maltose (R02112, EC 3.2.1.133). Catalysed by cyclomaltodextrinase / maltogenic alpha-amylase / neopullulanase: BL8807_10475.
Cyclomaltodextrin <=> Maltodextrin. Cyclomaltodextrin + H2O <=> Maltodextrin (R03122, EC 3.2.1.54). Catalysed by cyclomaltodextrinase / maltogenic alpha-amylase / neopullulanase: BL8807_10475.
Maltodextrin <=> Maltose. Maltodextrin + H2O <=> Maltose (R11262, EC 3.2.1.133). Catalysed by cyclomaltodextrinase / maltogenic alpha-amylase / neopullulanase: BL8807_10475.
Maltose <=> D-Glucose. Maltose + H2O <=> 2 D-Glucose (R00028, EC 3.2.1.20). Catalysed by alpha-glucosidase: BL8807_03520, BL8807_03565, BL8807_03660, BL8807_04650.
Maltose <=> D-Glucose. Amylose + n D-Glucose <=> n Maltose (R05196, EC 2.4.1.25). Catalysed by 4-alpha-glucanotransferase: malQ.
Tetrahydrobiopterin <=> 7,8-Dihydrobiopterin. Tetrahydrobiopterin + NADP+ <=> 7,8-Dihydrobiopterin + NADPH + H+ (R11765, EC 1.5.1.3). Catalysed by dihydrofolate reductase: BL8807_06765.
Naringenin 7-O-beta-D-glucoside <=> Naringin. Naringin + H2O <=> Naringenin 7-O-beta-D-glucoside + beta-L-Rhamnose (R13064, EC 3.2.1.40). Catalysed by alpha-L-rhamnosidase: BL8807_00875.
Naringenin <=> Naringenin 7-O-beta-D-glucoside. Naringenin 7-O-beta-D-glucoside + H2O <=> Naringenin + beta-D-Glucose (R13081, EC 3.2.1.21). Catalysed by beta-glucosidase: BL8807_00855, BL8807_00910, BL8807_00960, BL8807_02400, BL8807_02595, BL8807_03160, BL8807_03215, BL8807_03840, BL8807_03850, BL8807_03885, BL8807_03910, BL8807_03915, BL8807_03935, BL8807_04130, BL8807_04160, BL8807_04185, BL8807_04200, BL8807_04290, BL8807_04590, BL8807_04930, BL8807_10165, BL8807_10170, BL8807_11115, BL8807_11175, BL8807_11255; beta-glucosidase: BL8807_01875, BL8807_03180, BL8807_04690.
(S)-4-Hydroxymandelonitrile <=> Dhurrin. Dhurrin + H2O <=> (S)-4-Hydroxymandelonitrile + beta-D-Glucose (R10035, EC 3.2.1.21). Catalysed by beta-glucosidase: BL8807_00855, BL8807_00910, BL8807_00960, BL8807_02400, BL8807_02595, BL8807_03160, BL8807_03215, BL8807_03840, BL8807_03850, BL8807_03885, BL8807_03910, BL8807_03915, BL8807_03935, BL8807_04130, BL8807_04160, BL8807_04185, BL8807_04200, BL8807_04290, BL8807_04590, BL8807_04930, BL8807_10165, BL8807_10170, BL8807_11115, BL8807_11175, BL8807_11255; beta-glucosidase: BL8807_01875, BL8807_03180, BL8807_04690.
N-Acylsphingosine <=> Glucosylceramide. Glucosylceramide + H2O <=> D-Glucose + N-Acylsphingosine (R01498, EC 3.2.1.45). Catalysed by glucosylceramidase: BL8807_00980.
Reduced FMN <=> FMN. Reduced FMN + NADP+ <=> FMN + NADPH + H+ (R05706, EC 1.5.1.38). Catalysed by FMN reductase (NADPH): BL8807_03600.
Propanoate <=> Propanoyl phosphate. ATP + Propanoate <=> ADP + Propanoyl phosphate (R01353, EC 2.7.2.1). Catalysed by acetate kinase: BL8807_08715.
myo-Inositol 4-phosphate <=> myo-Inositol. myo-Inositol 4-phosphate + H2O <=> myo-Inositol + Orthophosphate (R01186, EC 3.1.3.25). Catalysed by myo-inositol-1(or 4)-monophosphatase: BL8807_07560.
Glycerone <=> Glycerone phosphate. Phosphoenolpyruvate + Glycerone <=> Pyruvate + Glycerone phosphate (R01012, EC 2.7.1.121). Catalysed by phosphoenolpyruvate---glycerone phosphotransferase subunit DhaL: BL8807_00455.
Glycerone <=> Glycerol. Glycerol + NAD+ <=> Glycerone + NADH + H+ (R01034, EC 1.1.1.6). Catalysed by glycerol dehydrogenase: BL8807_07850.
4-Aminobutyraldehyde <=> 4-Aminobutanoate. 4-Aminobutyraldehyde + NADP+ + H2O <=> 4-Aminobutanoate + NADPH + H+ (R01986, EC 1.2.1.3). Catalysed by aldehyde dehydrogenase (NAD+): BL8807_07295.
4-Aminobutyraldehyde <=> 4-Aminobutanoate. 4-Aminobutyraldehyde + NAD+ + H2O <=> 4-Aminobutanoate + NADH + H+ (R02549, EC 1.2.1.3). Catalysed by aldehyde dehydrogenase (NAD+): BL8807_07295.
3,4-Dihydroxymandelaldehyde <=> 3,4-Dihydroxyphenylethyleneglycol. 3,4-Dihydroxyphenylethyleneglycol + NAD+ <=> 3,4-Dihydroxymandelaldehyde + NADH + H+ (R04880, EC 1.1.1.1). Catalysed by alcohol dehydrogenase: BL8807_09945, BL8807_11130; acetaldehyde dehydrogenase / alcohol dehydrogenase: adhE.
D-Galactose <=> D-Tagatose (R13545, EC 5.3.1.4). Catalysed by L-arabinose isomerase: araA.
UDP-L-arabinose <=> UDP-L-arabinofuranose (R09009, EC 5.4.99.9). Catalysed by UDP-galactopyranose mutase: glf.
Arabinan <=> L-Arabinose. Arabinan + H2O <=> Arabinan + L-Arabinose (R01762, EC 3.2.1.55). Catalysed by alpha-L-arabinofuranosidase: BL8807_01005, BL8807_03465, BL8807_06930.
Lactose <=> alpha-D-Glucose + D-Galactose. Lactose + H2O <=> alpha-D-Glucose + D-Galactose (R01678, EC 3.2.1.23). Catalysed by beta-galactosidase: BL8807_00825, BL8807_04140, BL8807_04670; evolved beta-galactosidase subunit alpha: BL8807_11645; evolved beta-galactosidase subunit beta: BL8807_11640.
Raffinose <=> Sucrose. Raffinose + H2O <=> D-Galactose + Sucrose (R01103, EC 3.2.1.22). Catalysed by alpha-galactosidase: BL8807_01475, BL8807_03460, BL8807_03715.
Raffinose <=> Melibiose. Raffinose + H2O <=> Melibiose + D-Fructose (R02410, EC 3.2.1.26). Catalysed by beta-fructofuranosidase: BL8807_05635.
Melibiose <=> D-Glucose. Melibiose + H2O <=> D-Galactose + D-Glucose (R01101, EC 3.2.1.22). Catalysed by alpha-galactosidase: BL8807_01475, BL8807_03460, BL8807_03715.
Stachyose <=> D-Gal alpha 1->6D-Gal alpha 1->6D-Glucose. Stachyose + H2O <=> D-Gal alpha 1->6D-Gal alpha 1->6D-Glucose + D-Fructose (R03635, EC 3.2.1.26). Catalysed by beta-fructofuranosidase: BL8807_05635.
D-Gal alpha 1->6D-Gal alpha 1->6D-Glucose <=> D-Galactose. D-Gal alpha 1->6D-Gal alpha 1->6D-Glucose + H2O <=> D-Galactose + Melibiose (R05549, EC 3.2.1.22). Catalysed by alpha-galactosidase: BL8807_01475, BL8807_03460, BL8807_03715.
Raffinose <=> Stachyose. Stachyose + H2O <=> Raffinose + D-Galactose (R03634, EC 3.2.1.22). Catalysed by alpha-galactosidase: BL8807_01475, BL8807_03460, BL8807_03715.
sn-Glycerol 3-phosphate <=> Glycerol. sn-Glycerol 3-phosphate + H2O <=> Glycerol + Orthophosphate (R00841, EC 3.1.3.21). Catalysed by glycerol-1-phosphatase: BL8807_08035.
sn-Glycerol 3-phosphate <=> Glycerone phosphate. sn-Glycerol 3-phosphate + NAD+ <=> Glycerone phosphate + NADH + H+ (R00842, EC 1.1.1.94). Catalysed by glycerol-3-phosphate dehydrogenase (NAD(P)+): BL8807_05850.
sn-Glycerol 3-phosphate <=> Glycerone phosphate. sn-Glycerol 3-phosphate + NADP+ <=> Glycerone phosphate + NADPH + H+ (R00844, EC 1.1.1.94). Catalysed by glycerol-3-phosphate dehydrogenase (NAD(P)+): BL8807_05850.
1,2-Diacyl-sn-glycerol <=> 3-D-Glucosyl-1,2-diacylglycerol. UDP-glucose + 1,2-Diacyl-sn-glycerol <=> UDP + 3-D-Glucosyl-1,2-diacylglycerol (R02689, EC 2.4.1.336). Catalysed by 1,2-diacylglycerol 3-beta-glucosyltransferase: BL8807_01615.
1,2-Diacyl-sn-glycerol <=> 1,2-Diacyl-3-alpha-D-glucosyl-sn-glycerol. UDP-glucose + 1,2-Diacyl-sn-glycerol <=> UDP + 1,2-Diacyl-3-alpha-D-glucosyl-sn-glycerol (R10850, EC 2.4.1.337). Catalysed by 1,2-diacylglycerol 3-alpha-glucosyltransferase: BL8807_07425.
N-Acetyl-D-glucosamine 6-phosphate <=> D-Glucosamine 6-phosphate. N-Acetyl-D-glucosamine 6-phosphate + H2O <=> D-Glucosamine 6-phosphate + Acetate (R02059, EC 3.5.1.25). Catalysed by N-acetylglucosamine-6-phosphate deacetylase: BL8807_00195.
Ethylene glycol <=> Glycolaldehyde. Ethylene glycol + NAD+ <=> Glycolaldehyde + NADH + H+ (R01781, EC 1.1.1.77). Catalysed by lactaldehyde reductase: fucO (BL8807_06855).
Lactosylceramide <=> Globotriaosylceramide. H2O + Globotriaosylceramide <=> D-Galactose + Lactosylceramide (R05961, EC 3.2.1.22). Catalysed by alpha-galactosidase: BL8807_01475, BL8807_03460, BL8807_03715.
CDP-diacylglycerol <=> Phosphatidylglycerophosphate. CDP-diacylglycerol + sn-Glycerol 3-phosphate <=> CMP + Phosphatidylglycerophosphate (R01801, EC 2.7.8.5). Catalysed by CDP-diacylglycerol---glycerol-3-phosphate 3-phosphatidyltransferase: pgsA (BL8807_11600).
CDP-diacylglycerol + Phosphatidylglycerol <=> Cardiolipin. Phosphatidylglycerol + CDP-diacylglycerol <=> Cardiolipin + CMP (R02030, EC 2.7.8.41). Catalysed by cardiolipin synthase (CMP-forming): BL8807_09475.
D-Glucose 6-phosphate <=> D-Glucose. ATP + D-Glucose <=> ADP + D-Glucose 6-phosphate (R00299, EC 2.7.1.2). Catalysed by glucokinase: BL8807_04365.
Lactosylceramide <=> Glucosylceramide. Lactosylceramide + H2O <=> Glucosylceramide + D-Galactose (R03355, EC 3.2.1.23). Catalysed by beta-galactosidase: BL8807_00825, BL8807_04140, BL8807_04670.
Cys-Gly <=> Glycine + L-Cysteine. Cys-Gly + H2O <=> L-Cysteine + Glycine (R00899, EC 3.4.11.2). Catalysed by aminopeptidase N: pepN (BL8807_01625).
R-S-Cysteinylglycine <=> S-Substituted L-cysteine. R-S-Cysteinylglycine + H2O <=> S-Substituted L-cysteine + Glycine (R04951, EC 3.4.11.2). Catalysed by aminopeptidase N: pepN.
4-Hydroxy-2-oxoglutarate <=> Glyoxylate. 4-Hydroxy-2-oxoglutarate <=> Pyruvate + Glyoxylate (R00470, EC 4.1.3.42). Catalysed by 2-dehydro-3-deoxyphosphogluconate aldolase / (4S)-4-hydroxy-2-oxoglutarate aldolase: eda.
ITP <=> IDP. ITP + H2O <=> IDP + Orthophosphate (R00719, EC 3.6.1.73). Catalysed by inosine/xanthosine triphosphatase: BL8807_01325.
ITP <=> IMP. ITP + H2O <=> IMP + Diphosphate (R00720, EC 3.6.1.66). Catalysed by XTP/dITP diphosphohydrolase: BL8807_02260.
Ethanol <=> Acetaldehyde. Ethanol + NAD+ <=> Acetaldehyde + NADH + H+ (R00754, EC 1.1.1.1). Catalysed by alcohol dehydrogenase: BL8807_09945, BL8807_11130; acetaldehyde dehydrogenase / alcohol dehydrogenase: adhE.
D-Ribose <=> D-Ribose 5-phosphate. ATP + D-Ribose <=> ADP + D-Ribose 5-phosphate (R01051, EC 2.7.1.15). Catalysed by ribokinase: BL8807_05330, BL8807_05535.
ADP-ribose <=> D-Ribose 5-phosphate. ADP-ribose + H2O <=> AMP + D-Ribose 5-phosphate (R01054, EC 3.6.1.13, 3.6.1.-). Catalysed by ADP-ribose diphosphatase: BL8807_08665.
Butanal <=> Butanoyl-CoA. Butanal + CoA + NAD+ <=> Butanoyl-CoA + NADH + H+ (R01172, EC 1.2.1.10). Catalysed by acetaldehyde dehydrogenase / alcohol dehydrogenase: adhE.
O-Acetyl-L-homoserine <=> L-Homocysteine. O-Acetyl-L-homoserine + Hydrogen sulfide <=> L-Homocysteine + Acetate (R01287, EC 2.5.1.49). Catalysed by O-acetylhomoserine (thiol)-lyase: BL8807_09795, BL8807_10720.
1,4-beta-D-Xylan <=> D-Xylose. D-Xylose + 1,4-beta-D-Xylan <=> 1,4-beta-D-Xylan + H2O (R01433, EC 3.2.1.37). Catalysed by xylan 1,4-beta-xylosidase: BL8807_00940, BL8807_01510, BL8807_01540, BL8807_03205.
D-Xylose <=> D-Xylulose (R01432, EC 5.3.1.5). Catalysed by xylose isomerase: xylA.
Deoxycytidine <=> dCMP. dCMP + H2O <=> Deoxycytidine + Orthophosphate (R01664, EC 3.1.3.5). Catalysed by 5'-nucleotidase: BL8807_07760.
Pyridoxal <=> Pyridoxine. Pyridoxine + NADP+ <=> Pyridoxal + NADPH + H+ (R01708, EC 1.1.1.65). Catalysed by pyridoxine 4-dehydrogenase: BL8807_02490.
O-Acetyl-L-homoserine <=> L-Homoserine. Acetyl-CoA + L-Homoserine <=> CoA + O-Acetyl-L-homoserine (R01776, EC 2.3.1.31). Catalysed by homoserine O-succinyltransferase/O-acetyltransferase: BL8807_05750.
O-Acetyl-L-homoserine <=> L-Homocysteine. O-Acetyl-L-homoserine + Thiosulfate + Thioredoxin + H+ <=> L-Homocysteine + Sulfite + Thioredoxin disulfide + Acetate (R02026). Catalysed by cystathionine gamma-synthase: BL8807_07005; O-acetylhomoserine (thiol)-lyase: BL8807_09795, BL8807_10720.
Imidazole-4-acetaldehyde <=> Imidazole-4-acetate. Imidazole-4-acetaldehyde + NAD+ + H2O <=> Imidazole-4-acetate + NADH + H+ (R04065, EC 1.2.1.3). Catalysed by aldehyde dehydrogenase (NAD+): BL8807_07295.
Propane-1,2-diol <=> (S)-Lactaldehyde. Propane-1,2-diol + NAD+ <=> (S)-Lactaldehyde + NADH + H+ (R02257, EC 1.1.1.77). Catalysed by lactaldehyde reductase: fucO.
(S)-Lactaldehyde <=> Methylglyoxal. (S)-Lactaldehyde + NAD+ <=> Methylglyoxal + NADH + H+ (R10715, EC 1.1.1.6). Catalysed by glycerol dehydrogenase: BL8807_07850.
Nicotinamide-beta-riboside <=> Nicotinamide D-ribonucleotide. Nicotinamide D-ribonucleotide + H2O <=> Nicotinamide-beta-riboside + Orthophosphate (R02323, EC 3.1.3.5). Catalysed by 5'-nucleotidase: BL8807_07760.
Nicotinamide D-ribonucleotide <=> NAD+. NAD+ + H2O <=> AMP + Nicotinamide D-ribonucleotide (R00103, EC 3.6.1.22). Catalysed by NAD+ diphosphatase: nudC.
Nicotinamide D-ribonucleotide <=> NAD+. ATP + Nicotinamide D-ribonucleotide <=> Diphosphate + NAD+ (R00137, EC 2.7.7.18). Catalysed by nicotinate-nucleotide adenylyltransferase: BL8807_08120.
Nicotinamide D-ribonucleotide <=> Nicotinate D-ribonucleotide. Nicotinamide D-ribonucleotide + H2O <=> Nicotinate D-ribonucleotide + Ammonia (R02322, EC 3.5.1.42). Catalysed by nicotinamide-nucleotide amidase: BL8807_11595.
Deoxyuridine <=> dUMP. dUMP + H2O <=> Deoxyuridine + Orthophosphate (R02102, EC 3.1.3.5). Catalysed by 5'-nucleotidase: BL8807_07760.
(R)-S-Lactoylglutathione <=> Methylglyoxal. (R)-S-Lactoylglutathione <=> Glutathione + Methylglyoxal (R02530, EC 4.4.1.5). Catalysed by lactoylglutathione lyase: BL8807_06265.
2-Deoxy-D-ribose 5-phosphate <=> Deoxyribose. 2-Deoxy-D-ribose 5-phosphate + ADP <=> Deoxyribose + ATP (R02750, EC 2.7.1.15). Catalysed by ribokinase: BL8807_05330, BL8807_05535.
UDP-N-acetylmuramoyl-L-alanine <=> UDP-N-acetylmuramoyl-L-alanyl-D-glutamate. ATP + UDP-N-acetylmuramoyl-L-alanine + D-Glutamate <=> ADP + Orthophosphate + UDP-N-acetylmuramoyl-L-alanyl-D-glutamate (R02783, EC 6.3.2.9). Catalysed by UDP-N-acetylmuramoylalanine--D-glutamate ligase: murD (BL8807_00265).
UDP-N-acetylmuramoyl-L-alanyl-gamma-D-glutamyl-L-lysine <=> UDPMurNAc(oyl-L-Ala-D-gamma-Glu-L-Lys-D-Ala-D-Ala). ATP + UDP-N-acetylmuramoyl-L-alanyl-gamma-D-glutamyl-L-lysine + D-Alanyl-D-alanine <=> ADP + Orthophosphate + UDPMurNAc(oyl-L-Ala-D-gamma-Glu-L-Lys-D-Ala-D-Ala) (R04573, EC 6.3.2.10). Catalysed by UDP-N-acetylmuramoyl-tripeptide--D-alanyl-D-alanine ligase: murF.
UDPMurNAc(oyl-L-Ala-D-gamma-Glu-L-Lys-D-Ala-D-Ala) <=> MurAc(oyl-L-Ala-D-gamma-Glu-L-Lys-D-Ala-D-Ala)-diphospho-undecaprenol. UDPMurNAc(oyl-L-Ala-D-gamma-Glu-L-Lys-D-Ala-D-Ala) + di-trans,poly-cis-Undecaprenyl phosphate <=> UMP + MurAc(oyl-L-Ala-D-gamma-Glu-L-Lys-D-Ala-D-Ala)-diphospho-undecaprenol (R05629, EC 2.7.8.13). Catalysed by phospho-N-acetylmuramoyl-pentapeptide-transferase: BL8807_00270.
MurAc(oyl-L-Ala-D-gamma-Glu-L-Lys-D-Ala-D-Ala)-diphospho-undecaprenol <=> Undecaprenyl-diphospho-N-acetylmuramoyl-(N-acetylglucosamine)-L-alanyl-gamma-D-glutamyl-L-lysyl-D-alanyl-D-alanine. MurAc(oyl-L-Ala-D-gamma-Glu-L-Lys-D-Ala-D-Ala)-diphospho-undecaprenol + UDP-N-acetyl-alpha-D-glucosamine <=> Undecaprenyl-diphospho-N-acetylmuramoyl-(N-acetylglucosamine)-L-alanyl-gamma-D-glutamyl-L-lysyl-D-alanyl-D-alanine + UDP (R05662, EC 2.4.1.227). Catalysed by UDP-N-acetylglucosamine--N-acetylmuramyl-(pentapeptide) pyrophosphoryl-undecaprenol N-acetylglucosamine transferase: BL8807_00255.
Undecaprenyl-diphospho-N-acetylmuramoyl-(N-acetylglucosamine)-L-alanyl-gamma-D-glutamyl-L-lysyl-D-alanyl-D-alanine <=> Undecaprenyl-diphospho-N-acetylmuramoyl-(N-acetylglucosamine)-L-alanyl-D-isoglutaminyl-L-lysyl-D-alanyl-D-alanine. ATP + Undecaprenyl-diphospho-N-acetylmuramoyl-(N-acetylglucosamine)-L-alanyl-gamma-D-glutamyl-L-lysyl-D-alanyl-D-alanine + Ammonia <=> ADP + Orthophosphate + Undecaprenyl-diphospho-N-acetylmuramoyl-(N-acetylglucosamine)-L-alanyl-D-isoglutaminyl-L-lysyl-D-alanyl-D-alanine (R05030, EC 6.3.5.13). Catalysed by lipid II isoglutaminyl synthase (glutamine-hydrolysing): BL8807_05260; lipid II isoglutaminyl synthase (glutamine-hydrolysing): BL8807_05255.
Undecaprenyl-diphospho-N-acetylmuramoyl-(N-acetylglucosamine)-L-alanyl-gamma-D-glutamyl-L-lysyl-(L-alanyl)-D-alanyl-D-alanine <=> Undecaprenyl-diphospho-N-acetylmuramoyl-(N-acetylglucosamine)-L-alanyl-gamma-D-glutamyl-L-lysyl-(L-alanyl-L-alanyl)-D-alanyl-D-alanine. L-Alanyl-tRNA + Undecaprenyl-diphospho-N-acetylmuramoyl-(N-acetylglucosamine)-L-alanyl-gamma-D-glutamyl-L-lysyl-(L-alanyl)-D-alanyl-D-alanine <=> tRNA(Ala) + Undecaprenyl-diphospho-N-acetylmuramoyl-(N-acetylglucosamine)-L-alanyl-gamma-D-glutamyl-L-lysyl-(L-alanyl-L-alanyl)-D-alanyl-D-alanine (R08780, EC 2.3.2.-). Catalysed by alanine adding enzyme: BL8807_02250, BL8807_02255.
XTP <=> Xanthosine 5'-phosphate. XTP + H2O <=> Xanthosine 5'-phosphate + Diphosphate (R02720, EC 3.6.1.66). Catalysed by XTP/dITP diphosphohydrolase: BL8807_02260.
Pantetheine <=> Pantetheine 4'-phosphate. ATP + Pantetheine <=> ADP + Pantetheine 4'-phosphate (R02971, EC 2.7.1.33). Catalysed by type III pantothenate kinase: BL8807_06955.
3-Mercaptolactate <=> Mercaptopyruvate. 3-Mercaptolactate + NAD+ <=> Mercaptopyruvate + NADH + H+ (R03104, EC 1.1.1.27). Catalysed by L-lactate dehydrogenase: BL8807_00335, BL8807_10510.
UDP-N-acetylmuramoyl-L-alanine <=> UDP-N-acetylmuramate. ATP + UDP-N-acetylmuramate + L-Alanine <=> ADP + Orthophosphate + UDP-N-acetylmuramoyl-L-alanine (R03193, EC 6.3.2.8). Catalysed by UDP-N-acetylmuramate--alanine ligase: murC (BL8807_00250).
O-Acetyl-L-homoserine <=> L-Cystathionine. O-Acetyl-L-homoserine + L-Cysteine <=> L-Cystathionine + Acetate (R03217, EC 2.5.1.48). Catalysed by cystathionine gamma-synthase: BL8807_07005.
4-Trimethylammoniobutanal <=> 4-Trimethylammoniobutanoate. 4-Trimethylammoniobutanal + NAD+ + H2O <=> 4-Trimethylammoniobutanoate + NADH + H+ (R03283, EC 1.2.1.3). Catalysed by aldehyde dehydrogenase (NAD+): BL8807_07295.
2-Carboxy-2,5-dihydro-5-oxofuran-2-acetate <=> 2-Oxo-2,3-dihydrofuran-5-acetate. 2-Carboxy-2,5-dihydro-5-oxofuran-2-acetate <=> 2-Oxo-2,3-dihydrofuran-5-acetate + CO2 (R03470, EC 4.1.1.44). Catalysed by 4-carboxymuconolactone decarboxylase: BL8807_09940.
Carbamate <=> Carbamoyl phosphate. ATP + Carbamate <=> ADP + Carbamoyl phosphate (R01395, EC 6.3.5.5). Catalysed by carbamoyl-phosphate synthase large subunit: carB; carbamoyl-phosphate synthase small subunit: carA.
D-Allulose 6-phosphate <=> D-Fructose 6-phosphate (R09031, EC 5.1.3.-). Catalysed by D-allulose-6-phosphate 3-epimerase: BL8807_10605.
L-Selenocysteine <=> L-Alanine + Hydrogen selenide. L-Selenocysteine + Reduced acceptor <=> Hydrogen selenide + L-Alanine + Acceptor (R03599, EC 4.4.1.16). Catalysed by cysteine desulfurase / selenocysteine lyase: sufS (BL8807_10270).
Phylloquinone <=> Phylloquinol. Phylloquinone + NADH + H+ <=> Phylloquinol + NAD+ (R03816, EC 1.6.5.2). Catalysed by NAD(P)H dehydrogenase (quinone): BL8807_10660.
Glutaminyl-tRNA <=> L-Glutamyl-tRNA(Gln). Glutaminyl-tRNA + L-Glutamate + Orthophosphate + ADP <=> L-Glutamyl-tRNA(Gln) + L-Glutamine + ATP + H2O (R03905, EC 6.3.5.7). Catalysed by aspartyl-tRNA(Asn)/glutamyl-tRNA(Gln) amidotransferase subunit A: gatA (BL8807_05595); aspartyl-tRNA(Asn)/glutamyl-tRNA(Gln) amidotransferase subunit B: gatB (BL8807_05600); aspartyl-tRNA(Asn)/glutamyl-tRNA(Gln) amidotransferase subunit C: gatC (BL8807_05590).
2-Aminoethylphosphonate <=> Phosphonoacetaldehyde. 2-Aminoethylphosphonate + Pyruvate <=> Phosphonoacetaldehyde + L-Alanine (R04152, EC 2.6.1.37). Catalysed by 2-aminoethylphosphonate-pyruvate transaminase: phnW (BL8807_07155).
alpha-D-Galactosyl-(1->4)-beta-D-galactosyl-(1->4)-beta-D-glucosyl-(1<->1)-ceramide <=> Lactosylceramide. alpha-D-Galactosyl-(1->4)-beta-D-galactosyl-(1->4)-beta-D-glucosyl-(1<->1)-ceramide + H2O <=> D-Galactose + Lactosylceramide (R03618, EC 3.2.1.22). Catalysed by alpha-galactosidase: BL8807_01475, BL8807_03460, BL8807_03715.
5-Hydroxyindoleacetaldehyde <=> 5-Hydroxyindoleacetate. 5-Hydroxyindoleacetaldehyde + NAD+ + H2O <=> 5-Hydroxyindoleacetate + H+ + NADH (R04903, EC 1.2.1.3). Catalysed by aldehyde dehydrogenase (NAD+): BL8807_07295.
L-Selenocysteine <=> L-Selenocystathionine. O-Phosphorylhomoserine + L-Selenocysteine <=> L-Selenocystathionine + Orthophosphate (R04944, EC 2.5.1.48). Catalysed by cystathionine gamma-synthase: BL8807_07005.
L-Selenocystathionine <=> Selenohomocysteine. L-Selenocystathionine + H2O <=> Selenohomocysteine + Ammonia + Pyruvate (R04941, EC 4.4.1.13). Catalysed by cysteine-S-conjugate beta-lyase: BL8807_03420, BL8807_10770, BL8807_11045.
Selenohomocysteine <=> L-Selenomethionine. Selenohomocysteine + 5-Methyltetrahydropteroyltri-L-glutamate <=> L-Selenomethionine + Tetrahydropteroyltri-L-glutamate (R09365, EC 2.1.1.14). Catalysed by 5-methyltetrahydropteroyltriglutamate--homocysteine methyltransferase: metE.
L-Selenomethionine <=> Selenomethionyl-tRNA(Met). ATP + L-Selenomethionine + tRNA(Met) <=> AMP + Diphosphate + Selenomethionyl-tRNA(Met) (R04773, EC 6.1.1.10). Catalysed by methionyl-tRNA synthetase: BL8807_04825.
L-Selenocysteine <=> L-Selenocystathionine. O-Succinyl-L-homoserine + L-Selenocysteine <=> L-Selenocystathionine + Succinate (R04946, EC 2.5.1.48). Catalysed by cystathionine gamma-synthase: BL8807_07005.
trans-3-Chloroacrylic acid <=> trans-3-Chloroallyl aldehyde. trans-3-Chloroallyl aldehyde + H2O <=> trans-3-Chloroacrylic acid + 2 H+ (R05237, EC 1.2.1.3). Catalysed by aldehyde dehydrogenase (NAD+): BL8807_07295.
trans-3-Chloroallyl aldehyde <=> trans-3-Chloro-2-propene-1-ol. trans-3-Chloro-2-propene-1-ol + NAD+ <=> trans-3-Chloroallyl aldehyde + NADH + H+ (R05233, EC 1.1.1.1). Catalysed by alcohol dehydrogenase: BL8807_09945, BL8807_11130; acetaldehyde dehydrogenase / alcohol dehydrogenase: adhE.
cis-3-Chloroacrylic acid <=> cis-3-Chloroallyl aldehyde. cis-3-Chloroallyl aldehyde + H2O <=> cis-3-Chloroacrylic acid + 2 H+ (R05238, EC 1.2.1.3). Catalysed by aldehyde dehydrogenase (NAD+): BL8807_07295.
cis-3-Chloroallyl aldehyde <=> cis-3-Chloro-2-propene-1-ol. cis-3-Chloro-2-propene-1-ol + NAD+ <=> cis-3-Chloroallyl aldehyde + NADH + H+ (R05234, EC 1.1.1.1). Catalysed by alcohol dehydrogenase: BL8807_09945, BL8807_11130; acetaldehyde dehydrogenase / alcohol dehydrogenase: adhE.
Chloroacetic acid <=> Chloroacetaldehyde. Chloroacetaldehyde + NAD+ + H2O <=> Chloroacetic acid + NADH + H+ (R05286, EC 1.2.1.3). Catalysed by aldehyde dehydrogenase (NAD+): BL8807_07295.
Chloroacetic acid <=> Glycolate. Chloroacetic acid + H2O <=> Glycolate + Hydrochloric acid (R05287, EC 3.8.1.2). Catalysed by 2-haloacid dehalogenase: BL8807_06615.
L-Allothreonine <=> Glycine. L-Allothreonine <=> Glycine + Acetaldehyde (R06171, EC 4.1.2.48). Catalysed by threonine aldolase: BL8807_07420.
Linamarin <=> Acetone cyanohydrin. Linamarin + H2O <=> Acetone cyanohydrin + beta-D-Glucose (R10040, EC 3.2.1.21). Catalysed by beta-glucosidase: BL8807_00855, BL8807_00910, BL8807_00960, BL8807_02400, BL8807_02595, BL8807_03160, BL8807_03215, BL8807_03840, BL8807_03850, BL8807_03885, BL8807_03910, BL8807_03915, BL8807_03935, BL8807_04130, BL8807_04160, BL8807_04185, BL8807_04200, BL8807_04290, BL8807_04590, BL8807_04930, BL8807_10165, BL8807_10170, BL8807_11115, BL8807_11175, BL8807_11255; beta-glucosidase: BL8807_01875, BL8807_03180, BL8807_04690.
Propane-1,2-diol <=> Hydroxyacetone. Propane-1,2-diol + NAD+ <=> Hydroxyacetone + NADH + H+ (R10717, EC 1.1.1.6). Catalysed by glycerol dehydrogenase: BL8807_07850.
(S)-2-Aminobutanoate <=> 2-Oxobutanoate. (S)-2-Aminobutanoate + 2-Oxoglutarate <=> 2-Oxobutanoate + L-Glutamate (R10991, EC 2.6.1.42). Catalysed by branched-chain amino acid aminotransferase: BL8807_10120.
(S)-2-Aminobutanoate <=> gamma-L-Glutamyl-L-2-aminobutyrate. ATP + L-Glutamate + (S)-2-Aminobutanoate <=> ADP + Orthophosphate + gamma-L-Glutamyl-L-2-aminobutyrate (R10993, EC 6.3.2.2). Catalysed by glutamate---cysteine ligase: BL8807_01020.
Isomaltose <=> D-Glucose. Isomaltose + H2O <=> alpha-D-Glucose + D-Glucose (R01718, EC 3.2.1.10). Catalysed by oligo-1,6-glucosidase: BL8807_03655.
Daidzin <=> Daidzein. Daidzin + H2O <=> Daidzein + beta-D-Glucose (R13051, EC 3.2.1.21). Catalysed by beta-glucosidase: BL8807_00855, BL8807_00910, BL8807_00960, BL8807_02400, BL8807_02595, BL8807_03160, BL8807_03215, BL8807_03840, BL8807_03850, BL8807_03885, BL8807_03910, BL8807_03915, BL8807_03935, BL8807_04130, BL8807_04160, BL8807_04185, BL8807_04200, BL8807_04290, BL8807_04590, BL8807_04930, BL8807_10165, BL8807_10170, BL8807_11115, BL8807_11175, BL8807_11255; beta-glucosidase: BL8807_01875, BL8807_03180, BL8807_04690.

Other genes on the map
atpB (BL8807_05755): F0F1 ATP synthase subunit A [K02108]
BL8807_05765: F0F1 ATP synthase subunit B [K02109]
atpE (BL8807_05760): ATP synthase F0 subunit C [K02110]
BL8807_05775: F0F1 ATP synthase subunit alpha [K02111; EC 7.1.2.2, 7.2.2.1]
BL8807_05785: F0F1 ATP synthase subunit beta [K02112; EC 7.1.2.2, 7.2.2.1]
BL8807_05770: F0F1 ATP synthase subunit delta [K02113]
BL8807_05790: F0F1 ATP synthase subunit epsilon [K02114]
BL8807_05780: F0F1 ATP synthase subunit gamma [K02115]
nagB (BL8807_00200): glucosamine-6-phosphate deaminase [K02564; EC 3.5.99.6]
BL8807_00285: penicillin-binding protein 2 [K03587; EC 3.4.16.4]
BL8807_04405: penicillin-binding protein 2 [K05364]
BL8807_01600: D-alanyl-D-alanine carboxypeptidase [K07259; EC 3.4.16.4, 3.4.21.-]
BL8807_09395: M15 family metallopeptidase [K07260; EC 3.4.17.14]
BL8807_00690: aminotransferase class I/II-fold pyridoxal phosphate-dependent enzyme [K08969; EC 2.6.1.117]
BL8807_05280: AGE family epimerase/isomerase [K18479; EC 5.3.1.31]

The pathway described above: Metabolic pathways - Bifidobacterium lemurum
KEGG pathway blem01100

Modules complete in this genome
Valine/isoleucine biosynthesis, pyruvate => valine / 2-oxobutanoate => isoleucine (M00019)
Serine biosynthesis, glycerate-3P => serine (M00020)
Ornithine biosynthesis, glutamate => ornithine (M00028)
Methionine degradation (M00035)
De novo purine biosynthesis, PRPP + glutamine => IMP (M00048)
De novo pyrimidine biosynthesis, glutamine (+ PRPP) => UMP (M00051)
beta-Oxidation, acyl-CoA synthesis (M00086)
Glucuronate degradation, glucuronate => pyruvate + glyceraldehyde-3P (M00061)
C1-unit interconversion, prokaryotes (M00140)
Citrate cycle, first carbon oxidation, oxaloacetate => 2-oxoglutarate (M00010)
Glycolysis, core module involving three-carbon compounds (M00002)
PRPP biosynthesis, ribose-5P => PRPP (M00005)
Pentose phosphate pathway, oxidative phase, glucose-6P => ribulose-5P (M00006)
Pentose phosphate pathway, non-oxidative phase, fructose-6P => ribose-5P (M00007)
Proline biosynthesis, glutamate => proline (M00015)
Lysine biosynthesis, succinyl-DAP pathway, aspartate => lysine (M00016)
Methionine biosynthesis, aspartate => homoserine => methionine (M00017)
Threonine biosynthesis, aspartate => homoserine => threonine (M00018)
UDP-Glc biosynthesis, Glc => UDP-Glc (M00549)
Galactose degradation, Leloir pathway, galactose => alpha-D-glucose-1P (M00632)
UDP-Gal biosynthesis, Gal => UDP-Gal (M00554)
Isoleucine biosynthesis, threonine => 2-oxobutanoate => isoleucine (M00570)
Galacturonate degradation, bacteria, galacturonate => pyruvate + glyceraldehyde-3P (M00631)
F-type ATPase, prokaryotes and chloroplasts (M00157)
Phosphate acetyltransferase-acetate kinase pathway, acetyl-CoA => acetate (M00579)
Pentose phosphate pathway, archaea, fructose-6P => ribose-5P (M00580)
Leucine biosynthesis, 2-oxoisovalerate => 2-oxoisocaproate (M00432)
Arginine biosynthesis, ornithine => arginine (M00844)
Glycogen degradation, glycogen => glucose-6P (M00855)
UDP-GlcNAc biosynthesis, prokaryotes, Fru-6P => UDP-GlcNAc (M00909)
Pyridoxal phosphate biosynthesis, R5P + glyceraldehyde-3P + glutamine => pyridoxal-P (M00916)
Thiamine salvage pathway, HMP/HET => TMP (M00899)
UDP-MurNAc biosynthesis, Fru-6P => UDP-MurNAc (M00995)
UDP-Galf biosynthesis, UDP-Glc => UDP-Galf (M01004)
